One subsystem of Path2Models BMID000000140781, a genome-scale metabolic model of Desulfobacterium autotrophicum (strain ATCC 43914 / DSM 3382 / HRM2): 1 reaction.
The model assigns no subsystems; reactions are grouped by the KEGG pathway of their KEGG reaction, so a group may be only a fragment of its pathway. Arrows are two-way because the pipeline did not curate directions.

reaction | equation | compartment | EC | gene rule | PMID
Glycocholate amidohydrolase | glycocholate + H2O <=> glycine + cholate | intracellular | 3.5.1.24 | - | -

Subsystem: Primary bile acid biosynthesis